Shewanella frigidimarina NCIMB 400 (ModelSEED/ProjectNotebooks): Glycerolipid metabolism
Organism: Shewanella frigidimarina NCIMB 400
3 reactions and 6 genes.
The model file names no subsystems; reactions are grouped by the subsystem or pathway that their identifiers have in BiGG, VMH, KEGG or MetaCyc, so a group may be only a fragment of its pathway.

1. Glycerol:NAD+ oxidoreductase (rxn00763), EC 1.1.1.-, 1.1.1.1, 1.1.1.21
   Glycerol + NAD <-> D-Glyceraldehyde + NADH + H+  (cytosol)
   Genes: peg_3288 or peg_217 or peg_1836

2. D-Glyceraldehyde:NAD+ oxidoreductase (rxn01286), EC 1.2.1.3
   H2O + D-Glyceraldehyde + NAD <-> Glycerate + NADH + 2 H+  (cytosol)
   Genes: peg_894 or peg_841

3. ATP:glycerol 3-phosphotransferase (rxn00615), EC 2.7.1.30
   Glycerol + ATP <-> Glycerol-3-phosphate + ADP  (cytosol)
   Genes: peg_3633